One subsystem of KBase model GCF_000195835.1, a genome-scale metabolic model of Mycobacterium tuberculosis variant bovis AF2122/97: 10 reactions and 16 genes.
The model file names no subsystems; reactions are grouped by the subsystem or pathway that their identifiers have in BiGG, VMH, KEGG or MetaCyc, so a group may be only a fragment of its pathway.

- H2O [cytosol] + ATP [cytosol] + Glycerol-3-phosphate [extracellular space] → ADP [cytosol] + Phosphate [cytosol] + H+ [cytosol] + Glycerol-3-phosphate [cytosol]. ATP phosphohydrolase (glycerol-3-phosphate-importing) (EC 3.6.3.20, 7.6.2.j), encoded by (Mb2856c and Mb2064c) or Mb2857c or Mb2858c or (Mb2859c and Mb2860c).
- H2O [cytosol] + ATP [cytosol] + L-Arabinose [extracellular space] → ADP [cytosol] + Phosphate [cytosol] + H+ [cytosol] + L-Arabinose [cytosol]. L-arabinose transport via ABC system, encoded by Mb2343.
- H2O [cytosol] + ATP [cytosol] + Amylotriose [extracellular space] → ADP [cytosol] + Phosphate [cytosol] + H+ [cytosol] + Amylotriose [cytosol]. ATP phosphohydrolase (disaccharide-importing) (EC 3.6.3.18), encoded by Mb1268 and Mb1270 and Mb1267 and Mb1269.
- H2O [cytosol] + ATP [cytosol] + Maltose [extracellular space] → ADP [cytosol] + Phosphate [cytosol] + H+ [cytosol] + Maltose [cytosol]. Maltose-ABC transport (EC 3.6.3.18, 3.6.3.19, 3.A.1.1.-), encoded by Mb1270 or Mb2343 or (Mb1268 and Mb1267 and Mb1269).
- H2O [cytosol] + ATP [cytosol] + BET [extracellular space] → ADP [cytosol] + Phosphate [cytosol] + H+ [cytosol] + BET [cytosol]. Glycine betaine transport via ABC system (EC 3.A.1.12.-), encoded by Mb3784c or Mb3785c or Mb3782c.
- H2O [cytosol] + ATP [cytosol] + L-Proline [extracellular space] → ADP [cytosol] + Phosphate [cytosol] + H+ [cytosol] + L-Proline [cytosol]. nonpolar-amino-acid-transporting ATPase (EC 3.6.3.22), encoded by Mb3784c or Mb3785c.
- Mn2+ [extracellular space] + H+ [extracellular space] → Mn2+ [cytosol] + H+ [cytosol]. manganese transport in via proton symport (EC 2.A.55.-.-), encoded by Mb0948c.
- H2O [cytosol] + ATP [cytosol] + Maltohexaose [extracellular space] → ADP [cytosol] + Phosphate [cytosol] + H+ [cytosol] + Maltohexaose [cytosol]. maltohexaose transport via ABC system, encoded by Mb1268 or Mb1269 or Mb1270 or Mb1267.
- H2O [cytosol] + ATP [cytosol] + L-Glutamine [extracellular space] → ADP [cytosol] + Phosphate [cytosol] + L-Glutamine [cytosol] + H+ [cytosol]. ATP phosphohydrolase (polar-amino-acid-importing) (EC 3.6.3.21, 7.4.2.1), encoded by Mb0419c.
- H2O [cytosol] + ATP [cytosol] + D-Glucose [extracellular space] → ADP [cytosol] + Phosphate [cytosol] + D-Glucose [cytosol] + H+ [cytosol]. D-Glucose-ABC transport (EC 7.5.2.-), encoded by Mb2343.

Subsystem: Transport, Inner Membrane